Pyrimidine catabolism in Enterococcus faecalis B4411
Subsystem of AGORA2 Enterococcus faecalis B4411, a genome-scale metabolic model of Enterococcus faecalis B4411, version 2.01. It holds 16 reactions and 12 genes.

1. Cytosine Deaminase (CSND), EC 3.5.4.1
   cytosine + H2O + H+ => Ammonium + uracil  (cytosol)
   Genes: SQI_RS07650 or SQI_RS10985 or SQI_RS07705 or SQI_RS10980

2. Pyrimidine-Nucleoside Phosphorylase (Uracil) (PYNP2r), EC 2.4.2.2, 2.4.2.3
   phosphate + Uridine <=> alpha-D-Ribose 1-phosphate + uracil  (cytosol)
   Genes: SQI_RS06595

3. pyrimidine nucleoside phosphorylase cytosine (PYNP1r), EC 2.4.2.2
   cytosine + alpha-D-Ribose 1-phosphate <=> Cytidine + phosphate  (cytosol)
   Genes: SQI_RS06595

4. Cytidine Deaminase (CYTD), EC 3.5.4.5
   Cytidine + H2O + H+ => Ammonium + Uridine  (cytosol)
   Genes: SQI_RS06605

5. DCMP Deaminase (DCMPDA), EC 3.5.4.12
   dCMP + H2O + H+ <=> dUMP + Ammonium  (cytosol)
   Genes: SQI_RS17375

6. 5-Nucleotidase (dUMP) (NTD1), EC 3.1.3.5, 3.1.3.89
   dUMP + H2O => Deoxyuridine + phosphate  (cytosol)
   Genes: SQI_RS06260

7. NAD dependent dihydoorotic acid dehydrogenase (DHORDnad)
   (S)-dihydroorotate + NAD+ => H+ + NADH + Orotate  (cytosol)
   Genes: 1157406.3.2046_11.peg or 1157406.3.2047_10.peg

8. Dihydropyrimidinase (5, 6-Dihydrouracil) (DHPM1), EC 3.5.2.2
   5,6-dihydrouracil + H2O => N-carbamoyl-beta-alaninate + H+  (cytosol)
   Genes: SQI_RS17840

9. Dihydropyrimidinase (Dihydrothymine) (DHPM2), EC 3.5.2.2
   5,6-dihydrothymine + H2O => 3-Ureidoisobutyrate + H+  (cytosol)
   Genes: SQI_RS17840

10. DUTP Diphosphatase (DUTPDP), EC 3.6.1.-, 3.6.1.23, 3.6.1.9
   dUTP + H2O => dUMP + H+ + Diphosphate  (cytosol)
   Genes: SQI_RS06155

11. 5-Methylcytosine aminohydrolase (MCSNAH1r), EC 3.5.4.1
   5-Methylcytosine + H2O + H+ => Ammonium + Thymine  (cytosol)
   Genes: SQI_RS10985 or SQI_RS07650 or SQI_RS07705 or SQI_RS10980

12. 5-Nucleotidase (UMP) (NTD2), EC 3.1.3.5
   H2O + UMP => phosphate + Uridine  (cytosol)
   Genes: SQI_RS06260

13. 5-Nucleotidase (dCMP) (NTD3), EC 3.1.3.5, 3.1.3.89
   dCMP + H2O => Deoxycytidine + phosphate  (cytosol)
   Genes: SQI_RS06260

14. Deoxycytidine Deaminase (DCYTD), EC 3.5.4.5
   Deoxycytidine + H2O + H+ => Deoxyuridine + Ammonium  (cytosol)
   Genes: SQI_RS06605

15. 5-Nucleotidase (CMP) (NTD4), EC 3.1.3.5, 3.1.3.91
   CMP + H2O => Cytidine + phosphate  (cytosol)
   Genes: SQI_RS06260

16. 5-Nucleotidase (dTMP) (NTD5), EC 3.1.3.35, 3.1.3.5, 3.1.3.89
   dTMP + H2O => phosphate + Thymidine  (cytosol)
   Genes: SQI_RS06260